blankName (saracardoso/Metabolic_Models): Transport reactions (part 9 of 22)
Organism: Homo sapiens
4034 reactions and 586 genes.

1290. MAR06051
   butyrate [cytosol] + retinoate [extracellular] => butyrate [extracellular] + retinoate [cytosol]
   Genes: SLC16A8 or SLC16A6 or SLC16A7 or SLC16A3 or SLC16A1 or SLC16A4 or SLC16A5
   Evidence: PMID 12739169 Closed in the default model.

1291. MAR06046
   acetoacetate [cytosol] + butyrate [extracellular] => acetoacetate [extracellular] + butyrate [cytosol]
   Genes: SLC16A8 or SLC16A6 or SLC16A7 or SLC16A3 or SLC16A1 or SLC16A4 or SLC16A5
   Evidence: PMID 12739169 Closed in the default model.

1292. MAR06047
   (R)-3-hydroxybutanoate [cytosol] + acetoacetate [extracellular] => (R)-3-hydroxybutanoate [extracellular] + acetoacetate [cytosol]
   Genes: SLC16A8 or SLC16A6 or SLC16A7 or SLC16A3 or SLC16A1 or SLC16A4 or SLC16A5
   Evidence: PMID 12739169 Closed in the default model.

1293. MAR06005
   acetoacetate [cytosol] + retinoate [extracellular] => acetoacetate [extracellular] + retinoate [cytosol]
   Genes: SLC16A8 or SLC16A6 or SLC16A7 or SLC16A3 or SLC16A1 or SLC16A4 or SLC16A5
   Evidence: PMID 12739169 Closed in the default model.

1294. MAR08721
   retinoate [cytosol] <=> retinoate [extracellular]

1295. MAR06013
   2-hydroxybutyrate [cytosol] + retinoate [extracellular] => 2-hydroxybutyrate [extracellular] + retinoate [cytosol]
   Genes: SLC16A8 or SLC16A6 or SLC16A7 or SLC16A3 or SLC16A1 or SLC16A4 or SLC16A5
   Evidence: PMID 12739169 Closed in the default model.

1296. MAR08722
   retinoate [cytosol] => retinoate [endoplasmic reticulum] Closed in the default model.

1297. MAR06020
   pyruvate [cytosol] + retinoate [extracellular] => pyruvate [extracellular] + retinoate [cytosol]
   Genes: SLC16A8 or SLC16A6 or SLC16A7 or SLC16A3 or SLC16A1 or SLC16A4 or SLC16A5
   Evidence: PMID 12739169 Closed in the default model.

1298. MAR04928
   H+ [extracellular] + pyruvate [extracellular] => H+ [cytosol] + pyruvate [cytosol]
   Genes: SLC16A8 or SLC16A6 or SLC16A7 or SLC16A3 or SLC16A1 or SLC16A4 or SLC16A5
   Evidence: PMID 12739169, 18305372 Closed in the default model.

1299. MAR04926
   H+ [cytosol] + pyruvate [cytosol] => H+ [mitochondria] + pyruvate [mitochondria]
   Genes: MPC1 or MPC2 or MPC1L
   Evidence: PMID 12739169, 18305372 Closed in the default model.

1300. MAR05426
   acetoacetate [cytosol] + pyruvate [mitochondria] <=> acetoacetate [mitochondria] + pyruvate [cytosol]

1301. MAR04930
   H+ [cytosol] + pyruvate [cytosol] => H+ [peroxisome] + pyruvate [peroxisome]
   Genes: SLC16A8 or SLC16A6 or SLC16A7 or SLC16A3 or SLC16A1 or SLC16A4 or SLC16A5
   Evidence: PMID 12739169, 18305372 Closed in the default model.

1302. Pyruvate Transport by Smct1 (MAR09902)
   Na+ [extracellular] + pyruvate [extracellular] <=> Na+ [cytosol] + pyruvate [cytosol]
   Genes: SLC5A8

1303. MAR06017
   propanoate [cytosol] + pyruvate [extracellular] => propanoate [extracellular] + pyruvate [cytosol]
   Genes: SLC16A8 or SLC16A6 or SLC16A7 or SLC16A3 or SLC16A1 or SLC16A4 or SLC16A5
   Evidence: PMID 12739169 Closed in the default model.

1304. MAR06010
   2-hydroxybutyrate [cytosol] + propanoate [extracellular] => 2-hydroxybutyrate [extracellular] + propanoate [cytosol]
   Genes: SLC16A8 or SLC16A6 or SLC16A7 or SLC16A3 or SLC16A1 or SLC16A4 or SLC16A5
   Evidence: PMID 12739169 Closed in the default model.

1305. MAR06044
   propanoate [cytosol] + retinoate [extracellular] => propanoate [extracellular] + retinoate [cytosol]
   Genes: SLC16A8 or SLC16A6 or SLC16A7 or SLC16A3 or SLC16A1 or SLC16A4 or SLC16A5
   Evidence: PMID 12739169 Closed in the default model.

1306. MAR06042
   L-lactate [cytosol] + propanoate [extracellular] => L-lactate [extracellular] + propanoate [cytosol]
   Genes: SLC16A8 or SLC16A6 or SLC16A7 or SLC16A3 or SLC16A1 or SLC16A4 or SLC16A5
   Evidence: PMID 12739169 Closed in the default model.

1307. MAR06011
   2-hydroxybutyrate [cytosol] + L-lactate [extracellular] => 2-hydroxybutyrate [extracellular] + L-lactate [cytosol]
   Genes: SLC16A8 or SLC16A6 or SLC16A7 or SLC16A3 or SLC16A1 or SLC16A4 or SLC16A5
   Evidence: PMID 12739169 Closed in the default model.

1308. MAR06048
   butyrate [extracellular] + L-lactate [cytosol] => butyrate [cytosol] + L-lactate [extracellular]
   Genes: SLC16A8 or SLC16A6 or SLC16A7 or SLC16A3 or SLC16A1 or SLC16A4 or SLC16A5
   Evidence: PMID 12739169 Closed in the default model.

1309. Butyrate Mitochondrial Transport via Proton Symport, Reversible (MAR00097)
   butyrate [cytosol] + H+ [cytosol] => H+ [mitochondria] + butyrate [mitochondria]
   Genes: SLC16A1 Closed in the default model.

1310. MAR06050
   (R)-3-hydroxybutanoate [cytosol] + L-lactate [extracellular] => (R)-3-hydroxybutanoate [extracellular] + L-lactate [cytosol]
   Genes: SLC16A8 or SLC16A6 or SLC16A7 or SLC16A3 or SLC16A1 or SLC16A4 or SLC16A5
   Evidence: PMID 12739169 Closed in the default model.

1311. MAR06049
   L-lactate [cytosol] + retinoate [extracellular] => L-lactate [extracellular] + retinoate [cytosol]
   Genes: SLC16A8 or SLC16A6 or SLC16A7 or SLC16A3 or SLC16A1 or SLC16A4 or SLC16A5
   Evidence: PMID 12739169 Closed in the default model.

1312. MAR08515
   L-lactate [extracellular] + Na+ [extracellular] => L-lactate [cytosol] + Na+ [cytosol]
   Genes: SLC5A8 Closed in the default model.

1313. MAR09622
   L-lactate [cytosol] + urate [extracellular] => L-lactate [extracellular] + urate [cytosol]
   Genes: SLC22A12 Closed in the default model.

1314. Transport of 15-Keto-Prostaglandin F2A, Lactate Antiport (MAR09964), EC 3.1.1.4
   L-lactate [extracellular] + 15-Keto-Prostaglandin F2A [cytosol] <=> L-lactate [cytosol] + 15-Keto-Prostaglandin F2A [extracellular]
   Evidence: PMID 11997326

1315. MAR05411
   H+ [cytosol] + L-lactate [cytosol] => H+ [mitochondria] + L-lactate [mitochondria]
   Genes: SLC16A1
   Evidence: PMID 12811560, 18305372 Closed in the default model.

1316. MAR03007
   H+ [cytosol] + L-lactate [cytosol] => H+ [peroxisome] + L-lactate [peroxisome]
   Genes: SLC16A1
   Evidence: PMID 12739169, 18305372 Closed in the default model.

1317. Lactate Transport (MAR08977)
   L-lactate [peroxisome] => L-lactate [cytosol]
   Evidence: PMID 17173541 Closed in the default model.

1318. Transport of L-Lactate via Diffusion, Mitochondrial (MAR01485), EC 2.3.1.21
   L-lactate [cytosol] => L-lactate [mitochondria]
   Genes: AQP9
   Evidence: PMID 12096044, 16126913, 9733774 Closed in the default model.

1319. Transport of Prostaglandin E3, Lactate Antiport (MAR10138)
   L-lactate [extracellular] + prostaglandin E3 [cytosol] <=> L-lactate [cytosol] + prostaglandin E3 [extracellular]
   Evidence: PMID 11997326

1320. Transport of 6-Oxo-Prostaglandin F1Alpha, Lactate Antiport (MAR10152)
   6-oxo-prostaglandin F1alpha [cytosol] + L-lactate [extracellular] <=> L-lactate [cytosol] + 6-oxo-prostaglandin F1alpha [extracellular]
   Evidence: PMID 11997326

1321. Transport of 15-Deoxy-Pgd2, Antiport with Lactate (MAR10168)
   15-deoxy-PGD2 [cytosol] + L-lactate [extracellular] <=> L-lactate [cytosol] + 15-deoxy-PGD2 [extracellular]
   Evidence: PMID 11997326

1322. MAR06193
   glutathionyl-leukotriene C4 [cytosol] + HCO3- [cytosol] + prostaglandin E3 [extracellular] => glutathionyl-leukotriene C4 [extracellular] + HCO3- [extracellular] + prostaglandin E3 [cytosol]
   Genes: SLCO1B1
   Evidence: PMID 14579113, 11076396 Closed in the default model.

1323. MAR06269
   prostaglandin E3 [cytosol] <=> prostaglandin E3 [extracellular]
   Evidence: PMID 12883891, 12856180, 11023036, 1554704, 18021224, 4553030, 793184, 8725559, 8781017, 12739169

1324. MAR06194
   HCO3- [cytosol] + prostaglandin E3 [extracellular] + S-glutathionyl-2-4-dinitrobenzene [cytosol] => HCO3- [extracellular] + prostaglandin E3 [cytosol] + S-glutathionyl-2-4-dinitrobenzene [extracellular]
   Genes: SLCO1B1
   Evidence: PMID 14579113, 11076396 Closed in the default model.

1325. Transport of Prostaglandin E3, Intracellular (MAR10139)
   prostaglandin E3 [nucleus] <=> prostaglandin E3 [cytosol]

1326. MAR06195
   HCO3- [cytosol] + prostaglandin E3 [extracellular] + S-glutathionyl-ethacrynic acid [cytosol] => HCO3- [extracellular] + prostaglandin E3 [cytosol] + S-glutathionyl-ethacrynic acid [extracellular]
   Genes: SLCO1B1
   Evidence: PMID 14579113, 11076396 Closed in the default model.

1327. MAR06234
   GSH [cytosol] + HCO3- [cytosol] + prostaglandin E3 [extracellular] => GSH [extracellular] + HCO3- [extracellular] + prostaglandin E3 [cytosol]
   Genes: SLCO2A1
   Evidence: PMID 11076394, 11076396, 14579113 Closed in the default model.

1328. Transport of Prostaglandin J2, Lactate Antiport (MAR10134)
   L-lactate [extracellular] + prostaglandin J2 [cytosol] => L-lactate [cytosol] + prostaglandin J2 [extracellular]
   Evidence: PMID 11997326 Closed in the default model.

1329. Transport of Prostaglandin J2, Diffusion (MAR10135)
   prostaglandin J2 [cytosol] <=> prostaglandin J2 [extracellular]

1330. MAR05446
   ATP [cytosol] + H2O [cytosol] + urate [cytosol] => ADP [cytosol] + H+ [cytosol] + Pi [cytosol] + urate [extracellular]
   Genes: ABCC4
   Evidence: PMID 16586096

1331. MAR09198
   urate [extracellular] => urate [cytosol]
   Genes: SLC2A9 Closed in the default model.

1332. Propionate Transport, Diffusion (MAR01641)
   propanoate [cytosol] => propanoate [mitochondria]
   Evidence: PMID 8135845 Closed in the default model.

1333. MAR06045
   (R)-3-hydroxybutanoate [cytosol] + propanoate [extracellular] => (R)-3-hydroxybutanoate [extracellular] + propanoate [cytosol]
   Genes: SLC16A8 or SLC16A6 or SLC16A7 or SLC16A3 or SLC16A1 or SLC16A4 or SLC16A5
   Evidence: PMID 12739169 Closed in the default model.

1334. Propionate Transport, Diffusion (MAR01640)
   propanoate [extracellular] => propanoate [cytosol]
   Evidence: PMID 8135845 Closed in the default model.

1335. Propionate Transport by Smct1 (MAR09900)
   Na+ [extracellular] + propanoate [extracellular] => Na+ [cytosol] + propanoate [cytosol]
   Genes: SLC5A8 Closed in the default model.

1336. MAR06035
   acetate [cytosol] + retinoate [extracellular] => acetate [extracellular] + retinoate [cytosol]
   Genes: SLC16A8 or SLC16A6 or SLC16A7 or SLC16A3 or SLC16A1 or SLC16A4 or SLC16A5
   Evidence: PMID 12739169 Closed in the default model.

1337. MAR06053
   (R)-3-hydroxybutanoate [cytosol] + retinoate [extracellular] => (R)-3-hydroxybutanoate [extracellular] + retinoate [cytosol]
   Genes: SLC16A8 or SLC16A6 or SLC16A7 or SLC16A3 or SLC16A1 or SLC16A4 or SLC16A5
   Evidence: PMID 12739169 Closed in the default model.

1338. MAR04977
   acetoacetate [cytosol] + H+ [cytosol] => acetoacetate [mitochondria] + H+ [mitochondria]
   Genes: SLC16A1
   Evidence: PMID 12739169, 18305372 Closed in the default model.

1339. Acetoacetate Intracellular Transport Unknown Mechanism (MAR00056), EC 2.3.1.16
   acetoacetate [cytosol] <=> acetoacetate [peroxisome]

1340. MAR06052
   (R)-3-hydroxybutanoate [cytosol] + butyrate [extracellular] => (R)-3-hydroxybutanoate [extracellular] + butyrate [cytosol]
   Genes: SLC16A8 or SLC16A6 or SLC16A7 or SLC16A3 or SLC16A1 or SLC16A4 or SLC16A5
   Evidence: PMID 12739169 Closed in the default model.

1341. Butyrate Transport by Smct1 (MAR09874)
   butyrate [extracellular] + Na+ [extracellular] => butyrate [cytosol] + Na+ [cytosol]
   Genes: SLC5A8 Closed in the default model.

1342. Butyrate Transport via Proton Symport, Reversible (MAR11396)
   butyrate [extracellular] + H+ [extracellular] => butyrate [cytosol] + H+ [cytosol]
   Genes: SLC16A1
   Evidence: PMID 10510291, 11827462, 12739169, 7835905, 8476015, 9508842, 9649795, 9824713 Closed in the default model.

1343. MAR05292
   acetate [cytosol] <=> acetate [mitochondria]
   Genes: SLC16A12 or SLC16A9 or SLC16A13
   Evidence: PMID 11004451, 911815

1344. MAR08496
   acetate [cytosol] <=> acetate [Golgi apparatus]
   Genes: SLC16A12 or SLC16A9 or SLC16A13

1345. Acetate Mitochondrial Transport via Proton Symport (MAR00061), EC 2.1.1.4
   acetate [cytosol] + H+ [cytosol] => acetate [mitochondria] + H+ [mitochondria]
   Evidence: PMID 10198029, 15755952 Closed in the default model.

1346. MAR06168
   HCO3- [cytosol] + prostaglandin A2 [extracellular] + S-glutathionyl-ethacrynic acid [cytosol] => HCO3- [extracellular] + prostaglandin A2 [cytosol] + S-glutathionyl-ethacrynic acid [extracellular]
   Genes: SLCO1B1
   Evidence: PMID 14579113, 11076396 Closed in the default model.

1347. MAR06225
   GSH [cytosol] + HCO3- [cytosol] + prostaglandin A2 [extracellular] => GSH [extracellular] + HCO3- [extracellular] + prostaglandin A2 [cytosol]
   Genes: SLCO2A1
   Evidence: PMID 11076394, 11076396, 14579113 Closed in the default model.

1348. MAR06169
   glutathionyl-leukotriene C4 [cytosol] + HCO3- [cytosol] + prostaglandin B1 [extracellular] => glutathionyl-leukotriene C4 [extracellular] + HCO3- [extracellular] + prostaglandin B1 [cytosol]
   Genes: SLCO1B1
   Evidence: PMID 14579113, 11076396 Closed in the default model.

1349. MAR06261
   prostaglandin B1 [cytosol] => prostaglandin B1 [extracellular]
   Genes: SLC22A10
   Evidence: PMID 12883891, 12856180, 11023036, 1554704, 18021224, 4553030, 793184, 8725559, 8781017, 12739169 Closed in the default model.

1350. MAR06170
   HCO3- [cytosol] + prostaglandin B1 [extracellular] + S-glutathionyl-2-4-dinitrobenzene [cytosol] => HCO3- [extracellular] + prostaglandin B1 [cytosol] + S-glutathionyl-2-4-dinitrobenzene [extracellular]
   Genes: SLCO1B1
   Evidence: PMID 14579113, 11076396 Closed in the default model.

1351. MAR06171
   HCO3- [cytosol] + prostaglandin B1 [extracellular] + S-glutathionyl-ethacrynic acid [cytosol] => HCO3- [extracellular] + prostaglandin B1 [cytosol] + S-glutathionyl-ethacrynic acid [extracellular]
   Genes: SLCO1B1
   Evidence: PMID 14579113, 11076396 Closed in the default model.

1352. MAR06226
   GSH [cytosol] + HCO3- [cytosol] + prostaglandin B1 [extracellular] => GSH [extracellular] + HCO3- [extracellular] + prostaglandin B1 [cytosol]
   Genes: SLCO2A1
   Evidence: PMID 11076394, 11076396, 14579113 Closed in the default model.

1353. MAR06172
   glutathionyl-leukotriene C4 [cytosol] + HCO3- [cytosol] + prostaglandin B2 [extracellular] => glutathionyl-leukotriene C4 [extracellular] + HCO3- [extracellular] + prostaglandin B2 [cytosol]
   Genes: SLCO1B1
   Evidence: PMID 14579113, 11076396 Closed in the default model.

1354. MAR06262
   prostaglandin B2 [cytosol] <=> prostaglandin B2 [extracellular]
   Genes: SLC22A10
   Evidence: PMID 12883891, 12856180, 11023036, 1554704, 18021224, 4553030, 793184, 8725559, 8781017, 12739169

1355. MAR06173
   HCO3- [cytosol] + prostaglandin B2 [extracellular] + S-glutathionyl-2-4-dinitrobenzene [cytosol] => HCO3- [extracellular] + prostaglandin B2 [cytosol] + S-glutathionyl-2-4-dinitrobenzene [extracellular]
   Genes: SLCO1B1
   Evidence: PMID 14579113, 11076396 Closed in the default model.

1356. MAR06174
   HCO3- [cytosol] + prostaglandin B2 [extracellular] + S-glutathionyl-ethacrynic acid [cytosol] => HCO3- [extracellular] + prostaglandin B2 [cytosol] + S-glutathionyl-ethacrynic acid [extracellular]
   Genes: SLCO1B1
   Evidence: PMID 14579113, 11076396 Closed in the default model.

1357. MAR06227
   GSH [cytosol] + HCO3- [cytosol] + prostaglandin B2 [extracellular] => GSH [extracellular] + HCO3- [extracellular] + prostaglandin B2 [cytosol]
   Genes: SLCO2A1
   Evidence: PMID 11076394, 11076396, 14579113 Closed in the default model.

1358. MAR06175
   glutathionyl-leukotriene C4 [cytosol] + HCO3- [cytosol] + prostaglandin C1 [extracellular] => glutathionyl-leukotriene C4 [extracellular] + HCO3- [extracellular] + prostaglandin C1 [cytosol]
   Genes: SLCO1B1
   Evidence: PMID 14579113, 11076396 Closed in the default model.

1359. MAR06263
   prostaglandin C1 [cytosol] => prostaglandin C1 [extracellular]
   Genes: SLC22A10
   Evidence: PMID 12883891, 12856180, 11023036, 1554704, 18021224, 4553030, 793184, 8725559, 8781017, 12739169 Closed in the default model.

1360. MAR06176
   HCO3- [cytosol] + prostaglandin C1 [extracellular] + S-glutathionyl-2-4-dinitrobenzene [cytosol] => HCO3- [extracellular] + prostaglandin C1 [cytosol] + S-glutathionyl-2-4-dinitrobenzene [extracellular]
   Genes: SLCO1B1
   Evidence: PMID 14579113, 11076396 Closed in the default model.

1361. MAR06177
   HCO3- [cytosol] + prostaglandin C1 [extracellular] + S-glutathionyl-ethacrynic acid [cytosol] => HCO3- [extracellular] + prostaglandin C1 [cytosol] + S-glutathionyl-ethacrynic acid [extracellular]
   Genes: SLCO1B1
   Evidence: PMID 14579113, 11076396 Closed in the default model.

1362. MAR06228
   GSH [cytosol] + HCO3- [cytosol] + prostaglandin C1 [extracellular] => GSH [extracellular] + HCO3- [extracellular] + prostaglandin C1 [cytosol]
   Genes: SLCO2A1
   Evidence: PMID 11076394, 11076396, 14579113 Closed in the default model.

1363. MAR06178
   glutathionyl-leukotriene C4 [cytosol] + HCO3- [cytosol] + prostaglandin C2 [extracellular] => glutathionyl-leukotriene C4 [extracellular] + HCO3- [extracellular] + prostaglandin C2 [cytosol]
   Genes: SLCO1B1
   Evidence: PMID 14579113, 11076396 Closed in the default model.

1364. MAR06264
   prostaglandin C2 [cytosol] => prostaglandin C2 [extracellular]
   Genes: SLC22A10
   Evidence: PMID 12883891, 12856180, 11023036, 1554704, 18021224, 4553030, 793184, 8725559, 8781017, 12739169 Closed in the default model.

1365. MAR06179
   HCO3- [cytosol] + prostaglandin C2 [extracellular] + S-glutathionyl-2-4-dinitrobenzene [cytosol] => HCO3- [extracellular] + prostaglandin C2 [cytosol] + S-glutathionyl-2-4-dinitrobenzene [extracellular]
   Genes: SLCO1B1
   Evidence: PMID 14579113, 11076396 Closed in the default model.

1366. MAR06180
   HCO3- [cytosol] + prostaglandin C2 [extracellular] + S-glutathionyl-ethacrynic acid [cytosol] => HCO3- [extracellular] + prostaglandin C2 [cytosol] + S-glutathionyl-ethacrynic acid [extracellular]
   Genes: SLCO1B1
   Evidence: PMID 14579113, 11076396 Closed in the default model.

1367. MAR06229
   GSH [cytosol] + HCO3- [cytosol] + prostaglandin C2 [extracellular] => GSH [extracellular] + HCO3- [extracellular] + prostaglandin C2 [cytosol]
   Genes: SLCO2A1
   Evidence: PMID 11076394, 11076396, 14579113 Closed in the default model.

1368. MAR06181
   glutathionyl-leukotriene C4 [cytosol] + HCO3- [cytosol] + prostaglandin D1 [extracellular] => glutathionyl-leukotriene C4 [extracellular] + HCO3- [extracellular] + prostaglandin D1 [cytosol]
   Genes: SLCO1B1
   Evidence: PMID 14579113, 11076396 Closed in the default model.

1369. MAR06265
   prostaglandin D1 [cytosol] => prostaglandin D1 [extracellular]
   Genes: SLC22A10
   Evidence: PMID 12883891, 12856180, 11023036, 1554704, 18021224, 4553030, 793184, 8725559, 8781017, 12739169 Closed in the default model.

1370. MAR06182
   HCO3- [cytosol] + prostaglandin D1 [extracellular] + S-glutathionyl-2-4-dinitrobenzene [cytosol] => HCO3- [extracellular] + prostaglandin D1 [cytosol] + S-glutathionyl-2-4-dinitrobenzene [extracellular]
   Genes: SLCO1B1
   Evidence: PMID 14579113, 11076396 Closed in the default model.

1371. MAR06183
   HCO3- [cytosol] + prostaglandin D1 [extracellular] + S-glutathionyl-ethacrynic acid [cytosol] => HCO3- [extracellular] + prostaglandin D1 [cytosol] + S-glutathionyl-ethacrynic acid [extracellular]
   Genes: SLCO1B1
   Evidence: PMID 14579113, 11076396 Closed in the default model.

1372. MAR06230
   GSH [cytosol] + HCO3- [cytosol] + prostaglandin D1 [extracellular] => GSH [extracellular] + HCO3- [extracellular] + prostaglandin D1 [cytosol]
   Genes: SLCO2A1
   Evidence: PMID 11076394, 11076396, 14579113 Closed in the default model.

1373. MAR06184
   glutathionyl-leukotriene C4 [cytosol] + HCO3- [cytosol] + prostaglandin D2 [extracellular] => glutathionyl-leukotriene C4 [extracellular] + HCO3- [extracellular] + prostaglandin D2 [cytosol]
   Genes: SLCO1B1
   Evidence: PMID 14579113, 11076396 Closed in the default model.

1374. MAR06187
   glutathionyl-leukotriene C4 [cytosol] + HCO3- [cytosol] + prostaglandin D3 [extracellular] => glutathionyl-leukotriene C4 [extracellular] + HCO3- [extracellular] + prostaglandin D3 [cytosol]
   Genes: SLCO1B1
   Evidence: PMID 14579113, 11076396 Closed in the default model.

1375. MAR06267
   prostaglandin D3 [cytosol] => prostaglandin D3 [extracellular]
   Genes: SLC22A10
   Evidence: PMID 12883891, 12856180, 11023036, 1554704, 18021224, 4553030, 793184, 8725559, 8781017, 12739169 Closed in the default model.

1376. MAR06188
   HCO3- [cytosol] + prostaglandin D3 [extracellular] + S-glutathionyl-2-4-dinitrobenzene [cytosol] => HCO3- [extracellular] + prostaglandin D3 [cytosol] + S-glutathionyl-2-4-dinitrobenzene [extracellular]
   Genes: SLCO1B1
   Evidence: PMID 14579113, 11076396 Closed in the default model.

1377. MAR06189
   HCO3- [cytosol] + prostaglandin D3 [extracellular] + S-glutathionyl-ethacrynic acid [cytosol] => HCO3- [extracellular] + prostaglandin D3 [cytosol] + S-glutathionyl-ethacrynic acid [extracellular]
   Genes: SLCO1B1
   Evidence: PMID 14579113, 11076396 Closed in the default model.

1378. MAR06232
   GSH [cytosol] + HCO3- [cytosol] + prostaglandin D3 [extracellular] => GSH [extracellular] + HCO3- [extracellular] + prostaglandin D3 [cytosol]
   Genes: SLCO2A1
   Evidence: PMID 11076394, 11076396, 14579113 Closed in the default model.

1379. MAR06190
   glutathionyl-leukotriene C4 [cytosol] + HCO3- [cytosol] + prostaglandin E1 [extracellular] => glutathionyl-leukotriene C4 [extracellular] + HCO3- [extracellular] + prostaglandin E1 [cytosol]
   Genes: SLCO1B1
   Evidence: PMID 14579113, 11076396 Closed in the default model.

1380. MAR08934
   ATP [cytosol] + H2O [cytosol] + prostaglandin E1 [cytosol] => ADP [cytosol] + H+ [cytosol] + Pi [cytosol] + prostaglandin E1 [extracellular]
   Genes: ABCC4 Closed in the default model.

1381. MAR06191
   HCO3- [cytosol] + prostaglandin E1 [extracellular] + S-glutathionyl-2-4-dinitrobenzene [cytosol] => HCO3- [extracellular] + prostaglandin E1 [cytosol] + S-glutathionyl-2-4-dinitrobenzene [extracellular]
   Genes: SLCO1B1
   Evidence: PMID 14579113, 11076396 Closed in the default model.

1382. MAR06192
   HCO3- [cytosol] + prostaglandin E1 [extracellular] + S-glutathionyl-ethacrynic acid [cytosol] => HCO3- [extracellular] + prostaglandin E1 [cytosol] + S-glutathionyl-ethacrynic acid [extracellular]
   Genes: SLCO1B1
   Evidence: PMID 14579113, 11076396 Closed in the default model.

1383. MAR06233
   GSH [cytosol] + HCO3- [cytosol] + prostaglandin E1 [extracellular] => GSH [extracellular] + HCO3- [extracellular] + prostaglandin E1 [cytosol]
   Genes: SLCO2A1
   Evidence: PMID 11076394, 11076396, 14579113 Closed in the default model.

1384. MAR06268
   prostaglandin E1 [extracellular] => prostaglandin E1 [cytosol]
   Genes: SLCO2A1 or SLCO3A1
   Evidence: PMID 12883891, 12856180, 11023036, 1554704, 18021224, 4553030, 793184, 8725559, 8781017, 12739169

1385. MAR08933
   HCO3- [cytosol] + prostaglandin E1 [extracellular] => HCO3- [extracellular] + prostaglandin E1 [cytosol]
   Genes: SLCO2A1 Closed in the default model.

1386. MAR06196
   glutathionyl-leukotriene C4 [cytosol] + HCO3- [cytosol] + prostaglandin F1alpha [extracellular] => glutathionyl-leukotriene C4 [extracellular] + HCO3- [extracellular] + prostaglandin F1alpha [cytosol]
   Genes: SLCO1B1
   Evidence: PMID 14579113, 11076396 Closed in the default model.

1387. MAR06270
   prostaglandin F1alpha [cytosol] <=> prostaglandin F1alpha [extracellular]
   Genes: SLC22A10
   Evidence: PMID 12883891, 12856180, 11023036, 1554704, 18021224, 4553030, 793184, 8725559, 8781017, 12739169

1388. MAR06197
   HCO3- [cytosol] + prostaglandin F1alpha [extracellular] + S-glutathionyl-2-4-dinitrobenzene [cytosol] => HCO3- [extracellular] + prostaglandin F1alpha [cytosol] + S-glutathionyl-2-4-dinitrobenzene [extracellular]
   Genes: SLCO1B1
   Evidence: PMID 14579113, 11076396 Closed in the default model.

1389. MAR06198
   HCO3- [cytosol] + prostaglandin F1alpha [extracellular] + S-glutathionyl-ethacrynic acid [cytosol] => HCO3- [extracellular] + prostaglandin F1alpha [cytosol] + S-glutathionyl-ethacrynic acid [extracellular]
   Genes: SLCO1B1
   Evidence: PMID 14579113, 11076396 Closed in the default model.

1390. MAR06235
   GSH [cytosol] + HCO3- [cytosol] + prostaglandin F1alpha [extracellular] => GSH [extracellular] + HCO3- [extracellular] + prostaglandin F1alpha [cytosol]
   Genes: SLCO2A1
   Evidence: PMID 11076394, 11076396, 14579113 Closed in the default model.

1391. MAR06199
   glutathionyl-leukotriene C4 [cytosol] + HCO3- [cytosol] + prostaglandin F2alpha [extracellular] => glutathionyl-leukotriene C4 [extracellular] + HCO3- [extracellular] + prostaglandin F2alpha [cytosol]
   Genes: SLCO1B1
   Evidence: PMID 14579113, 11076396 Closed in the default model.

1392. MAR06202
   glutathionyl-leukotriene C4 [cytosol] + HCO3- [cytosol] + prostaglandin F2beta [extracellular] => glutathionyl-leukotriene C4 [extracellular] + HCO3- [extracellular] + prostaglandin F2beta [cytosol]
   Genes: SLCO1B1
   Evidence: PMID 14579113, 11076396 Closed in the default model.

1393. MAR06271
   prostaglandin F2beta [cytosol] => prostaglandin F2beta [extracellular]
   Genes: SLC22A10
   Evidence: PMID 12883891, 12856180, 11023036, 1554704, 18021224, 4553030, 793184, 8725559, 8781017, 12739169 Closed in the default model.

1394. MAR06203
   HCO3- [cytosol] + prostaglandin F2beta [extracellular] + S-glutathionyl-2-4-dinitrobenzene [cytosol] => HCO3- [extracellular] + prostaglandin F2beta [cytosol] + S-glutathionyl-2-4-dinitrobenzene [extracellular]
   Genes: SLCO1B1
   Evidence: PMID 14579113, 11076396 Closed in the default model.

1395. MAR06204
   HCO3- [cytosol] + prostaglandin F2beta [extracellular] + S-glutathionyl-ethacrynic acid [cytosol] => HCO3- [extracellular] + prostaglandin F2beta [cytosol] + S-glutathionyl-ethacrynic acid [extracellular]
   Genes: SLCO1B1
   Evidence: PMID 14579113, 11076396 Closed in the default model.

1396. MAR06237
   GSH [cytosol] + HCO3- [cytosol] + prostaglandin F2beta [extracellular] => GSH [extracellular] + HCO3- [extracellular] + prostaglandin F2beta [cytosol]
   Genes: SLCO2A1
   Evidence: PMID 11076394, 11076396, 14579113 Closed in the default model.

1397. MAR06205
   glutathionyl-leukotriene C4 [cytosol] + HCO3- [cytosol] + prostaglandin G2 [extracellular] => glutathionyl-leukotriene C4 [extracellular] + HCO3- [extracellular] + prostaglandin G2 [cytosol]
   Genes: SLCO1B1
   Evidence: PMID 14579113, 11076396 Closed in the default model.

1398. MAR06272
   prostaglandin G2 [cytosol] => prostaglandin G2 [extracellular]
   Genes: SLC22A10
   Evidence: PMID 12883891, 12856180, 11023036, 1554704, 18021224, 4553030, 793184, 8725559, 8781017, 12739169 Closed in the default model.

1399. MAR06206
   HCO3- [cytosol] + prostaglandin G2 [extracellular] + S-glutathionyl-2-4-dinitrobenzene [cytosol] => HCO3- [extracellular] + prostaglandin G2 [cytosol] + S-glutathionyl-2-4-dinitrobenzene [extracellular]
   Genes: SLCO1B1
   Evidence: PMID 14579113, 11076396 Closed in the default model.

1400. MAR01306
   prostaglandin G2 [cytosol] => prostaglandin G2 [endoplasmic reticulum] Closed in the default model.

1401. MAR06207
   HCO3- [cytosol] + prostaglandin G2 [extracellular] + S-glutathionyl-ethacrynic acid [cytosol] => HCO3- [extracellular] + prostaglandin G2 [cytosol] + S-glutathionyl-ethacrynic acid [extracellular]
   Genes: SLCO1B1
   Evidence: PMID 14579113, 11076396 Closed in the default model.

1402. MAR06238
   GSH [cytosol] + HCO3- [cytosol] + prostaglandin G2 [extracellular] => GSH [extracellular] + HCO3- [extracellular] + prostaglandin G2 [cytosol]
   Genes: SLCO2A1
   Evidence: PMID 11076394, 11076396, 14579113 Closed in the default model.

1403. MAR06208
   glutathionyl-leukotriene C4 [cytosol] + HCO3- [cytosol] + prostaglandin H2 [extracellular] => glutathionyl-leukotriene C4 [extracellular] + HCO3- [extracellular] + prostaglandin H2 [cytosol]
   Genes: SLCO1B1
   Evidence: PMID 14579113, 11076396 Closed in the default model.

1404. MAR06273
   prostaglandin H2 [cytosol] => prostaglandin H2 [extracellular]
   Genes: SLC22A10
   Evidence: PMID 12883891, 12856180, 11023036, 1554704, 18021224, 4553030, 793184, 8725559, 8781017, 12739169 Closed in the default model.

1405. MAR06209
   HCO3- [cytosol] + prostaglandin H2 [extracellular] + S-glutathionyl-2-4-dinitrobenzene [cytosol] => HCO3- [extracellular] + prostaglandin H2 [cytosol] + S-glutathionyl-2-4-dinitrobenzene [extracellular]
   Genes: SLCO1B1
   Evidence: PMID 14579113, 11076396 Closed in the default model.

1406. MAR01311
   prostaglandin H2 [cytosol] => prostaglandin H2 [endoplasmic reticulum] Closed in the default model.

1407. MAR06210
   HCO3- [cytosol] + prostaglandin H2 [extracellular] + S-glutathionyl-ethacrynic acid [cytosol] => HCO3- [extracellular] + prostaglandin H2 [cytosol] + S-glutathionyl-ethacrynic acid [extracellular]
   Genes: SLCO1B1
   Evidence: PMID 14579113, 11076396 Closed in the default model.

1408. MAR06239
   GSH [cytosol] + HCO3- [cytosol] + prostaglandin H2 [extracellular] => GSH [extracellular] + HCO3- [extracellular] + prostaglandin H2 [cytosol]
   Genes: SLCO2A1
   Evidence: PMID 11076394, 11076396, 14579113 Closed in the default model.

1409. MAR08936
   HCO3- [cytosol] + prostaglandin H2 [extracellular] => HCO3- [extracellular] + prostaglandin H2 [cytosol]
   Genes: SLCO2A1 Closed in the default model.

1410. MAR06211
   glutathionyl-leukotriene C4 [cytosol] + HCO3- [cytosol] + prostaglandin I2 [extracellular] => glutathionyl-leukotriene C4 [extracellular] + HCO3- [extracellular] + prostaglandin I2 [cytosol]
   Genes: SLCO1B1
   Evidence: PMID 14579113, 11076396 Closed in the default model.

1411. MAR06274
   prostaglandin I2 [cytosol] => prostaglandin I2 [extracellular]
   Genes: SLC22A10
   Evidence: PMID 12883891, 12856180, 11023036, 1554704, 18021224, 4553030, 793184, 8725559, 8781017, 12739169 Closed in the default model.

1412. MAR06212
   HCO3- [cytosol] + prostaglandin I2 [extracellular] + S-glutathionyl-2-4-dinitrobenzene [cytosol] => HCO3- [extracellular] + prostaglandin I2 [cytosol] + S-glutathionyl-2-4-dinitrobenzene [extracellular]
   Genes: SLCO1B1
   Evidence: PMID 14579113, 11076396 Closed in the default model.

1413. MAR01309
   prostaglandin I2 [cytosol] => prostaglandin I2 [endoplasmic reticulum] Closed in the default model.

1414. Formation of Prostaglandin I2 (MAR10395)
   prostaglandin I2 => 15-Keto-Prostaglandin F2A  (cytosol)
   Evidence: PMID 21962087 Closed in the default model.

1415. MAR06213
   HCO3- [cytosol] + prostaglandin I2 [extracellular] + S-glutathionyl-ethacrynic acid [cytosol] => HCO3- [extracellular] + prostaglandin I2 [cytosol] + S-glutathionyl-ethacrynic acid [extracellular]
   Genes: SLCO1B1
   Evidence: PMID 14579113, 11076396 Closed in the default model.

1416. MAR06240
   GSH [cytosol] + HCO3- [cytosol] + prostaglandin I2 [extracellular] => GSH [extracellular] + HCO3- [extracellular] + prostaglandin I2 [cytosol]
   Genes: SLCO2A1
   Evidence: PMID 11076394, 11076396, 14579113 Closed in the default model.

1417. MAR08937
   HCO3- [cytosol] + prostaglandin I2 [extracellular] => HCO3- [extracellular] + prostaglandin I2 [cytosol] Closed in the default model.

1418. Resistance-Nodulation-Cell Division (Rnd) Tcdb:2.A.60.1.14 (MAR02390)
   glutathionyl-leukotriene C4 [cytosol] + HCO3- [cytosol] + Chenodeoxycholate [extracellular] => glutathionyl-leukotriene C4 [extracellular] + HCO3- [extracellular] + Chenodeoxycholate [cytosol]
   Genes: SLCO1A2
   Evidence: PMID 11076394, 11076396, 14579113 Closed in the default model.

1419. ATP-Binding Cassette (ABC) Tcdb:3.A.1.208.2 (MAR02276)
   ATP [cytosol] + H2O [cytosol] + Chenodeoxycholate [cytosol] => ADP [cytosol] + H+ [cytosol] + Pi [cytosol] + Chenodeoxycholate [extracellular]
   Genes: ABCC2
   Evidence: PMID 14716480, 15209530, 15297262 Closed in the default model.

1420. Glycoside-Pentoside-Hexuronide (Gph):Cation Symporter Tcdb:2.A.28.1.1 (MAR02384)
   2 Na+ [extracellular] + Chenodeoxycholate [extracellular] => 2 Na+ [cytosol] + Chenodeoxycholate [cytosol]
   Genes: SLC10A1
   Evidence: PMID 11076396, 11819755, 17404808, 6384004 Closed in the default model.

1421. Facilitated Diffusion (MAR02277)
   Chenodeoxycholate [cytosol] => Chenodeoxycholate [endoplasmic reticulum]
   Evidence: PMID 15975683 Closed in the default model.

1422. Formation of Sulfochenodeoxycholate (MAR10447)
   PAPS + Chenodeoxycholate => H+ + PAP + sulfochenodeoxycholate  (cytosol)
   Genes: SULT2A1
   Evidence: PMID 19131563, 16949895

1423. Resistance-Nodulation-Cell Division (Rnd) Tcdb:2.A.60.1.14 (MAR02392)
   HCO3- [cytosol] + S-glutathionyl-2-4-dinitrobenzene [cytosol] + Chenodeoxycholate [extracellular] => HCO3- [extracellular] + S-glutathionyl-2-4-dinitrobenzene [extracellular] + Chenodeoxycholate [cytosol]
   Genes: SLCO1A2
   Evidence: PMID 11076394, 11076396, 14579113

1424. Resistance-Nodulation-Cell Division (Rnd) Tcdb:2.A.60.1.14 (MAR02394)
   HCO3- [cytosol] + S-glutathionyl-ethacrynic acid [cytosol] + Chenodeoxycholate [extracellular] => HCO3- [extracellular] + S-glutathionyl-ethacrynic acid [extracellular] + Chenodeoxycholate [cytosol]
   Genes: SLCO1A2
   Evidence: PMID 11076394, 11076396, 14579113 Closed in the default model.

1425. Resistance-Nodulation-Cell Division (Rnd) Tcdb:2.A.60.1.5 (MAR02396)
   glutathionyl-leukotriene C4 [cytosol] + HCO3- [cytosol] + 10-HETE [extracellular] => 10-HETE [cytosol] + glutathionyl-leukotriene C4 [extracellular] + HCO3- [extracellular]
   Genes: SLCO1B1
   Evidence: PMID 11076396, 14579113 Closed in the default model.

1426. Organic Anion Transporter 5 Utilized Transport (MAR02404)
   10-HETE [extracellular] <=> 10-HETE [cytosol]
   Genes: SLC22A10
   Evidence: PMID 11023036, 12739169, 12856180, 12883891, 1554704, 18021224, 4553030, 793184, 8725559, 8781017

1427. Transport of W-Hydroxyl Arachidonic Acid, Active Transport (MAR10409)
   10-HETE [cytosol] + ATP [cytosol] + H2O [cytosol] => ADP [cytosol] + H+ [cytosol] + Pi [cytosol] + 10-HETE [extracellular]
   Evidence: PMID 24653705, 9831619, 5555776, 23104810 Closed in the default model.

1428. Resistance-Nodulation-Cell Division (Rnd) Tcdb:2.A.60.1.5 (MAR02398)
   HCO3- [cytosol] + S-glutathionyl-2-4-dinitrobenzene [cytosol] + 10-HETE [extracellular] => 10-HETE [cytosol] + HCO3- [extracellular] + S-glutathionyl-2-4-dinitrobenzene [extracellular]
   Genes: SLCO1B1
   Evidence: PMID 11076396, 14579113 Closed in the default model.

1429. Transport of W-Hydroxyl Arachidonic Acid, Diffusion (MAR10410)
   10-HETE [cytosol] => 10-HETE [extracellular] Closed in the default model.

1430. Resistance-Nodulation-Cell Division (Rnd) Tcdb:2.A.60.1.5 (MAR02400)
   HCO3- [cytosol] + S-glutathionyl-ethacrynic acid [cytosol] + 10-HETE [extracellular] => 10-HETE [cytosol] + HCO3- [extracellular] + S-glutathionyl-ethacrynic acid [extracellular]
   Genes: SLCO1B1
   Evidence: PMID 11076396, 14579113 Closed in the default model.

1431. Resistance-Nodulation-Cell Division (Rnd) Tcdb:2.A.60.1.2 (MAR02402)
   GSH [cytosol] + HCO3- [cytosol] + 10-HETE [extracellular] => 10-HETE [cytosol] + GSH [extracellular] + HCO3- [extracellular]
   Genes: SLCO2A1
   Evidence: PMID 11076394, 11076396, 14579113 Closed in the default model.

1432. MAR06132
   estrone 3-sulfate [extracellular] + HCO3- [cytosol] + S-glutathionyl-ethacrynic acid [cytosol] => estrone 3-sulfate [cytosol] + HCO3- [extracellular] + S-glutathionyl-ethacrynic acid [extracellular]
   Genes: SLCO1B1
   Evidence: PMID 14579113, 11076396 Closed in the default model.

1433. MAR06248
   estrone 3-sulfate [extracellular] => estrone 3-sulfate [cytosol]
   Genes: SLCO2B1
   Evidence: PMID 12883891, 12856180, 11023036, 1554704, 18021224, 4553030, 793184, 8725559, 8781017, 12739169 Closed in the default model.

1434. MAR07946
   estrone 3-sulfate [extracellular] + 2 Na+ [extracellular] => estrone 3-sulfate [cytosol] + 2 Na+ [cytosol]
   Genes: SLC10A1 or SLC10A2 Closed in the default model.

1435. Estrone-Sulphate Transport by ABCa8 (MAR09881)
   ATP [cytosol] + estrone 3-sulfate [extracellular] + H2O [cytosol] => ADP [cytosol] + estrone 3-sulfate [cytosol] + H+ [cytosol] + Pi [cytosol]
   Genes: ABCA8 Closed in the default model.

1436. MAR05016
   (R)-3-hydroxybutanoate [cytosol] + H+ [cytosol] => (R)-3-hydroxybutanoate [mitochondria] + H+ [mitochondria]
   Genes: SLC16A1
   Evidence: PMID 12739169, 18305372 Closed in the default model.

1437. MAR05015
   (R)-3-hydroxybutanoate [mitochondria] + H+ [inner mitochondria] => (R)-3-hydroxybutanoate [cytosol] + H+ [mitochondria]